# Phosphatidylcholine biosynthesis PC(14:1(11Z)/20:1(11Z)) (PW002900)

Organism: Saccharomyces cerevisiae S288C
Source: YMDB

## Proteins
Phosphatidylethanolamine N-methyltransferase (PEM1, YGR157W, P05374); Methylene-fatty-acyl-phospholipid synthase (OPI3, YJR073C, P05375)

## Metabolites
S-Adenosylhomocysteine; S-Adenosylmethionine; S-Adenosyl-L-methionine; hydron; PA(16:0/16:1(9Z)); PC(14:1(11Z)/20:1(11Z)); PE-NMe2(14:1(11Z)/20:1(11Z)); PE-NMe(14:1(11Z)/20:1(11Z)); PE(14:1(11Z)/20:1(11Z))

## Reactions of these enzymes among the pathway's metabolites
1. PE(14:1(11Z)/20:1(11Z)) + S-Adenosyl-L-methionine => PE-NMe(14:1(11Z)/20:1(11Z)) + hydron + S-Adenosylhomocysteine; enzyme: Phosphatidylethanolamine N-methyltransferase (PEM1)
2. PE-NMe(14:1(11Z)/20:1(11Z)) + S-Adenosyl-L-methionine => PE-NMe2(14:1(11Z)/20:1(11Z)) + S-Adenosylhomocysteine + hydron; enzyme: Methylene-fatty-acyl-phospholipid synthase (OPI3)
3. PE-NMe2(14:1(11Z)/20:1(11Z)) + S-Adenosylmethionine => S-Adenosylhomocysteine + Hydrogen Ion + PC(14:1(11Z)/20:1(11Z)); enzyme: Methylene-fatty-acyl-phospholipid synthase (OPI3)
4. PE-NMe(14:1(11Z)/20:1(11Z)) + S-Adenosylmethionine => PE-NMe2(14:1(11Z)/20:1(11Z)) + S-Adenosylhomocysteine + Hydrogen Ion; enzyme: Methylene-fatty-acyl-phospholipid synthase (OPI3)
5. PE(14:1(11Z)/20:1(11Z)) + S-Adenosylmethionine => PE-NMe(14:1(11Z)/20:1(11Z)) + Hydrogen Ion + S-Adenosylhomocysteine; enzyme: Phosphatidylethanolamine N-methyltransferase (PEM1)